One subsystem of Path2Models BMID000000141740, a genome-scale metabolic model of Catenulispora acidiphila (strain DSM 44928 / NRRL B-24433 / NBRC 102108 / JCM 14897): 3 reactions and 1 gene.
The model assigns no subsystems; reactions are grouped by the KEGG pathway of their KEGG reaction, so a group may be only a fragment of its pathway. Arrows are two-way because the pipeline did not curate directions.

- H(+) + NADH(2-) + 2,3-dihydroxybenzoate <-> 2,3-dihydroxy-2,3-dihydrobenzoate + NAD(+) in the intracellular. 2,3-dihydro-2,3-dihydroxybenzoate:NAD+ oxidoreductase (EC 1.3.1.28), no gene assigned. KEGG R01505.
- H2O + isochorismate(2-) <-> 2,3-dihydroxy-2,3-dihydrobenzoate + pyruvate in the intracellular. Isochorismate pyruvate-hydrolase (EC 3.3.2.1), encoded by MetaCyc_GI6Z_4497_MONOMER. KEGG R03037.
- chorismate(2-) <-> isochorismate(2-) in the intracellular. chorismate hydroxymutase (EC 5.4.4.2, 5.4.99.6), no gene assigned. KEGG R01717.

Subsystem: Biosynthesis of siderophore group nonribosomal peptides